1441379.3 (emmamglass/Bacterial_Pathogens_GENRE_Database): genome-scale metabolic model of Mycoplasmoides pneumoniae M29
File 1441379.3.sbml in the GitHub repository emmamglass/Bacterial_Pathogens_GENRE_Database.

The model has 554 reactions, 625 metabolites and 201 genes. Metabolites by compartment: cytosol 580, extracellular 45.
The model file names no subsystems; reactions are grouped by the subsystem or pathway that their identifiers have in BiGG, VMH, KEGG or MetaCyc, so a group may be only a fragment of its pathway.

Subsystems (reactions, genes):
- Reactions with no subsystem: 109, 35
- Pyrimidine metabolism: 49, 31
- Purine metabolism: 49, 33
- Exchange and demand reactions: 46, 0
- Transport: 40, 0
- Aminoacyl-tRNA biosynthesis: 21, 24
- Glycolysis / Gluconeogenesis: 18, 16
- Nicotinate and nicotinamide metabolism: 10, 8
- One carbon pool by folate: 10, 6
- Arginine and proline metabolism: 8, 7
- Drug metabolism - other enzymes: 8, 5
- Galactose metabolism: 7, 4
- Fructose and mannose metabolism: 7, 10
- Phenylalanine metabolism: 7, 5
- Glycerolipid metabolism: 7, 6
- Fatty acid elongation: 7, 1
- Glycerophospholipid metabolism: 6, 5
- Pentose phosphate pathway: 6, 5
- Selenocompound metabolism: 5, 8
- Glycine, serine and threonine metabolism: 5, 5
- Methane metabolism: 5, 6
- Histidine metabolism: 5, 0
- Porphyrin and chlorophyll metabolism: 4, 3
- Pyruvate metabolism: 4, 3
- Pentose and glucuronate interconversions: 4, 4
- Riboflavin metabolism: 4, 5
- Glutathione metabolism: 4, 2
- Cysteine and methionine metabolism: 4, 3
- Propanoate metabolism: 4, 3
- Valine, leucine and isoleucine degradation: 4, 1
- Starch and sucrose metabolism: 3, 2
- Chloroalkane and chloroalkene degradation: 3, 2
- Ubiquinone and other terpenoid-quinone biosynthesis: 3, 2
- Thiamine metabolism: 3, 3
- Drug metabolism - cytochrome P450: 3, 1
- Steroid biosynthesis: 3, 0
- Nitrogen metabolism: 2, 3
- Phenylalanine, tyrosine and tryptophan biosynthesis: 2, 2
- Carbon fixation in photosynthetic organisms: 2, 2
- Lipoic acid metabolism: 2, 1
- Vitamin B6 metabolism: 2, 1
- Styrene degradation: 2, 1
- Taurine and hypotaurine metabolism: 2, 2
- Alanine, aspartate and glutamate metabolism: 2, 1
- Fatty Acid Degradation: 2, 2
- Naphthalene degradation: 2, 1
- archaetidylserine and archaetidylethanolamine biosynthesis: 2, 0
- Inositol phosphate metabolism: 2, 0
- yersiniabactin biosynthesis: 2, 0
- Cyanoamino acid metabolism: 2, 0
- Folate biosynthesis: 2, 0
- phosphatidylcholine biosynthesis VI: 2, 0
- glycerol degradation V: 1, 1
- Pantothenate and CoA biosynthesis: 1, 1
- Citrate cycle (TCA cycle): 1, 1
- Terpenoid backbone biosynthesis: 1, 1
- Lysine biosynthesis: 1, 1
- Peptidoglycan biosynthesis: 1, 1
- Sulfur metabolism: 1, 2
- Ascorbate and aldarate metabolism: 1, 3
- N-Glycan biosynthesis: 1, 1
- pyruvate fermentation to acetate and lactate I: 1, 4
- Sphingolipid metabolism: 1, 1
- molybdenum cofactor biosynthesis: 1, 2
- Tryptophan metabolism: 1, 1
- Aminobenzoate degradation: 1, 1
- Glyoxylate and dicarboxylate metabolism: 1, 1
- superpathway of cytosolic glycolysis (plants), pyruvate dehydrogenase and TCA cycle: 1, 1
- Biosynthesis of ansamycins: 1, 1
- beta-Alanine metabolism: 1, 1
- unsaturated, even numbered fatty acid beta-oxidation: 1, 1
- Metabolism of xenobiotics by cytochrome P450: 1, 1
- Tyrosine metabolism: 1, 1
- Retinol metabolism: 1, 1
- iron reduction and absorption: 1, 0
- lovastatin biosynthesis: 1, 0
- nitrogen fixation I (ferredoxin): 1, 0
- L-phenylalanine degradation III: 1, 0
- 4-aminophenol degradation: 1, 0
- superpathway of coenzyme A biosynthesis III (mammals): 1, 0
- superpathway of L-aspartate and L-asparagine biosynthesis: 1, 0
- nitrite-dependent anaerobic methane oxidation: 1, 0
- superpathway of histidine, purine, and pyrimidine biosynthesis: 1, 0
- L-tyrosine degradation III: 1, 0
- nitrogen fixation II (flavodoxin): 1, 0
- hydrogen production I: 1, 0
- trichloroethene degradation: 1, 0
- 6'-dechloromelleolide F biosynthesis: 1, 0
- oxalate degradation I: 1, 0

Biomass reaction Biomass Reaction: 0.4 Protein biosynthesis + 0.15 RNA transcription + 0.05 DNA replication + 0.05 Lipid + 0.2 Cofactor Pool + 20 H2O + 20 ATP => Biomass + 20 ADP + 20 Phosphate